Gut microbiome atlas model msp_1046: Chloroalkane and chloroalkene degradation
Organism: Clostridium tertium (metagenomic species pangenome msp_1046)
5 reactions.
The model file names no subsystems; reactions are grouped by the subsystem or pathway that their identifiers have in BiGG, VMH, KEGG or MetaCyc, so a group may be only a fragment of its pathway.

- H2O + NAD + 2-Chloroethanal => NADH + 2 H+ + Chloroacetic acid in the cytosol. Chloroacetaldehyde:NAD+ oxidoreductase (EC 1.2.1.3), no gene assigned.
- NAD + trans-3-Chloro-2-propene-1-ol <=> NADH + H+ + 3-Chloroallyl aldehyde in the cytosol. trans-3-Chloro-2-propene-1-ol:NAD+ oxidoreductase (EC 1.1.1.1), no gene assigned.
- H2O + 3-Chloroallyl aldehyde => 3 H+ + trans-3-Chloroacrylic acid in the cytosol. rxn03552 (EC 1.2.1.3), no gene assigned.
- NAD + cis-3-Chloro-2-propene-1-ol <=> NADH + H+ + cis-3-Chloroallyl aldehyde in the cytosol. cis-3-Chloro-2-propene-1-ol:NAD+ oxidoreductase (EC 1.1.1.1), no gene assigned.
- H2O + cis-3-Chloroallyl aldehyde => 3 H+ + cis-3-Chloroacrylic acid in the cytosol. rxn06890 (EC 1.2.1.3), no gene assigned.